Generic genome-scale metabolic model of Homo sapiens (QuantitativeBiology/ai-hackathon-humangem): Acyl-CoA hydrolysis
Organism: Homo sapiens
68 reactions and 9 genes.

reaction | equation | compartment | EC | gene rule | PMID
MAR00154: Propanoyl-CoA hydrolase | H2O + propanoyl-CoA -> CoA + H+ + propanoate | cytosol | 3.1.2.2 | ACOT7 | 11013297, 11013297
MAR00189: Lauroyl-CoA hydrolase | H2O + lauroyl-CoA -> CoA + H+ + lauric acid | cytosol | 3.1.2.2 | ACOT1 or ACOT7 or BAAT or ACOT13 | -
MAR00193: Tridecanoyl-CoA hydrolase | H2O + tridecanoyl-CoA -> CoA + H+ + tridecylic acid | cytosol | 3.1.2.2 | ACOT1 or ACOT7 or BAAT or ACOT13 | -
MAR00197: Myristoyl-CoA hydrolase | H2O + myristoyl-CoA -> CoA + H+ + myristic acid | cytosol | 3.1.2.2 | ACOT1 or ACOT7 or BAAT or ACOT13 or THEM4 | -
MAR00201: (9E)-tetradecenoyl-CoA hydrolase | (9E)-tetradecenoyl-CoA + H2O -> (9E)-tetradecenoic acid + CoA + H+ | cytosol | 3.1.2.2 | ACOT1 or ACOT7 or BAAT or ACOT13 or THEM4 | -
MAR00206: (7Z)-tetradecenoyl-CoA hydrolase | (7Z)-tetradecenoyl-CoA + H2O -> (7Z)-tetradecenoic acid + CoA + H+ | cytosol | 3.1.2.2 | ACOT1 or ACOT7 or BAAT or ACOT13 or THEM4 | -
MAR00210: 5-tetradecenoyl-CoA hydrolase | 5-tetradecenoyl-CoA + H2O -> CoA + H+ + physeteric acid | cytosol | 3.1.2.2 | ACOT1 or ACOT7 or BAAT or THEM4 | -
MAR00214: Pentadecanoyl-CoA hydrolase | H2O + pentadecanoyl-CoA -> CoA + H+ + pentadecylic acid | cytosol | 3.1.2.2 | ACOT1 or ACOT7 or BAAT or ACOT13 or THEM4 | -
MAR00223: Palmitoyl-CoA hydrolase | H2O + palmitoyl-CoA -> CoA + H+ + palmitate | cytosol | 3.1.2.2 | ACOT1 or ACOT7 or BAAT or ACOT13 or THEM4 | -
MAR00230: Palmitoleoyl-CoA hydrolase | H2O + palmitoleoyl-CoA -> CoA + H+ + palmitolate | cytosol | 3.1.2.2 | ACOT1 or ACOT7 or BAAT or ACOT13 or THEM4 | -
MAR00234: 7-hexadecenoyl-CoA hydrolase | 7-hexadecenoyl-CoA + H2O -> 7-palmitoleic acid + CoA + H+ | cytosol | 3.1.2.2 | ACOT1 or ACOT7 or BAAT or ACOT13 or THEM4 | -
MAR00238: Heptadecanoyl-CoA hydrolase | H2O + heptadecanoyl-CoA -> CoA + H+ + margaric acid | cytosol | 3.1.2.2 | ACOT1 or ACOT7 or BAAT or ACOT13 or THEM4 | -
MAR00242: (10Z)-heptadecenoyl-CoA hydrolase | (10Z)-heptadecenoyl-CoA + H2O -> (10Z)-heptadecenoic acid + CoA + H+ | cytosol | 3.1.2.2 | ACOT1 or ACOT7 or BAAT or THEM4 | -
MAR00246: 9-heptadecenoyl-CoA hydrolase | 9-heptadecenoyl-CoA + H2O -> 9-heptadecylenic acid + CoA + H+ | cytosol | 3.1.2.2 | ACOT1 or ACOT7 or BAAT or ACOT13 or THEM4 | -
MAR00250: Stearoyl-CoA hydrolase | H2O + stearoyl-CoA -> CoA + H+ + stearate | cytosol | 3.1.2.2 | ACOT1 or ACOT7 or BAAT or ACOT13 or THEM4 | 10092594, 9153233, 16103133, 16940157, 16103133, 16940157, 10578051, 16103133, 16940157, 16103133, 16940157, 16103133, 16940157, 16940157
MAR00256: (13Z)-octadecenoyl-CoA hydrolase | (13Z)-octadecenoyl-CoA + H2O -> (13Z)-octadecenoic acid + CoA + H+ | cytosol | 3.1.2.2 | ACOT1 or ACOT7 or BAAT or ACOT13 or THEM4 | -
MAR00260: Cis-vaccenoyl-CoA hydrolase | cis-vaccenoyl-CoA + H2O -> cis-vaccenic acid + CoA + H+ | cytosol | 3.1.2.2 | ACOT1 or ACOT7 or BAAT or ACOT13 or THEM4 | -
MAR00264: Oleoyl-CoA hydrolase | H2O + oleoyl-CoA -> CoA + H+ + oleate | cytosol | 3.1.2.2 | ACOT1 or ACOT7 or BAAT or ACOT13 or THEM4 | -
MAR00268: (9E)-octadecenoyl-CoA hydrolase | (9E)-octadecenoyl-CoA + H2O -> CoA + elaidate + H+ | cytosol | 3.1.2.2 | ACOT1 or ACOT7 or BAAT or ACOT13 or THEM4 | -
MAR00272: (7Z)-octadecenoyl-CoA hydrolase | (7Z)-octadecenoyl-CoA + H2O -> (7Z)-octadecenoic acid + CoA + H+ | cytosol | 3.1.2.2 | ACOT1 or ACOT7 or BAAT or ACOT13 or THEM4 | -
MAR00276: (6Z,9Z)-octadecadienoyl-CoA hydrolase | (6Z,9Z)-octadecadienoyl-CoA + H2O -> (6Z,9Z)-octadecadienoic acid + CoA + H+ | cytosol | 3.1.2.2 | ACOT1 or ACOT7 or BAAT or ACOT13 or THEM4 | -
MAR00280: Nonadecanoyl-CoA hydrolase | H2O + nonadecanoyl-CoA -> CoA + H+ + nonadecylic acid | cytosol | 3.1.2.2 | ACOT1 or BAAT or ACOT6 | -
MAR00284: Eicosanoyl-CoA hydrolase | eicosanoyl-CoA + H2O -> CoA + eicosanoate + H+ | cytosol | 3.1.2.2 | ACOT1 or BAAT or ACOT6 | 10092594, 9153233, 16103133, 16940157, 16103133, 16940157, 10578051, 16103133, 16940157, 16103133, 16940157, 16103133, 16940157, 16940157
MAR00290: (13Z)-eicosenoyl-CoA hydrolase | (13Z)-eicosenoyl-CoA + H2O -> (13Z)-eicosenoic acid + CoA + H+ | cytosol | 3.1.2.2 | ACOT1 or BAAT or ACOT6 | -
MAR00294: (11Z)-eicosenoyl-CoA hydrolase | (11Z)-eicosenoyl-CoA + H2O -> cis-gondoic acid + CoA + H+ | cytosol | 3.1.2.2 | ACOT1 or BAAT or ACOT6 | -
MAR00298: 9-eicosenoyl-CoA hydrolase | 9-eicosenoyl-CoA + H2O -> 9-eicosenoic acid + CoA + H+ | cytosol | 3.1.2.2 | ACOT1 or BAAT or ACOT6 | -
MAR00302: (8Z,11Z)-eicosadienoyl-CoA hydrolase | (8Z,11Z)-eicosadienoyl-CoA + H2O -> 8,11-eicosadienoic acid + CoA + H+ | cytosol | 3.1.2.2 | ACOT1 or BAAT or ACOT6 | -
MAR00306: (5Z,8Z,11Z)-eicosatrienoyl-CoA hydrolase | (5Z,8Z,11Z)-eicosatrienoyl-CoA + H2O -> CoA + H+ + mead acid | cytosol | 3.1.2.2 | ACOT1 or BAAT or ACOT6 | -
MAR00310: Heneicosanoyl-CoA hydrolase | H2O + heneicosanoyl-CoA -> CoA + H+ + heneicosanoic acid | cytosol | 3.1.2.2 | BAAT or ACOT6 | -
MAR00314: Docosanoyl-CoA hydrolase | docosanoyl-CoA + H2O -> behenic acid + CoA + H+ | cytosol | 3.1.2.2 | BAAT or ACOT6 | 10092594, 9153233, 16103133, 16940157, 16103133, 16940157, 10578051, 16103133, 16940157, 16103133, 16940157, 16103133, 16940157, 16940157
MAR00320: (13Z)-docosenoyl-CoA hydrolase | (13Z)-docosenoyl-CoA + H2O -> cis-erucic acid + CoA + H+ | cytosol | 3.1.2.2 | BAAT or ACOT6 | -
MAR00324: (11Z)-docosenoyl-CoA hydrolase | (11Z)-docosenoyl-CoA + H2O -> cis-cetoleic acid + CoA + H+ | cytosol | 3.1.2.2 | BAAT or THEM4 | -
MAR00328: Tricosanoyl-CoA hydrolase | H2O + tricosanoyl-CoA -> CoA + H+ + tricosanoic acid | cytosol | 3.1.2.2 | BAAT or ACOT6 | -
MAR00332: Tetracosenoyl-CoA hydrolase | H2O + tetracosanoyl-CoA -> CoA + H+ + lignocerate | cytosol | 3.1.2.2 | BAAT or THEM4 | 10092594, 9153233, 16103133, 16940157, 16103133, 16940157, 10578051, 16103133, 16940157, 16103133, 16940157, 16103133, 16940157, 16940157
MAR00338: (15Z)-tetracosenoyl-CoA hydrolase | (15Z)-tetracosenoyl-CoA + H2O -> CoA + H+ + nervonic acid | cytosol | 3.1.2.2 | BAAT or ACOT6 | -
MAR00342: Hexacosanoyl-CoA hydrolase | H2O + hexacosanoyl-CoA -> cerotic acid + CoA + H+ | cytosol | 3.1.2.2 | BAAT or ACOT6 | -
MAR00346: Hexacosenoyl-CoA hydrolase | H2O + hexacosenoyl-CoA -> CoA + H+ + ximenic acid | cytosol | 3.1.2.2 | BAAT or ACOT6 | -
MAR00350: Linolenoyl-CoA hydrolase | H2O + linolenoyl-CoA -> CoA + H+ + linolenate | cytosol | 3.1.2.2 | ACOT1 or ACOT7 or BAAT | -
MAR00354: (6Z,9Z,12Z,15Z)-octadecatetraenoyl-CoA hydrolase | (6Z,9Z,12Z,15Z)-octadecatetraenoyl-CoA + H2O -> CoA + H+ + stearidonic acid | cytosol | 3.1.2.2 | ACOT1 or ACOT7 or BAAT or THEM4 | -
MAR00358: (8Z,11Z,14Z,17Z)-eicosatetraenoyl-CoA hydrolase | (8Z,11Z,14Z,17Z)-eicosatetraenoyl-CoA + H2O -> CoA + H+ + omega-3-arachidonic acid | cytosol | 3.1.2.2 | ACOT1 or BAAT or ACOT6 | -
MAR00362: (5Z,8Z,11Z,14Z,17Z)-eicosapentaenoyl-CoA hydrolase | (5Z,8Z,11Z,14Z,17Z)-eicosapentaenoyl-CoA + H2O -> CoA + EPA + H+ | cytosol | 3.1.2.2 | ACOT1 or BAAT or ACOT6 | -
MAR00366: (7Z,10Z,13Z,16Z,19Z)-docosapentaenoyl-CoA hydrolase | (7Z,10Z,13Z,16Z,19Z)-docosapentaenoyl-CoA + H2O -> CoA + DPA + H+ | cytosol | 3.1.2.2 | BAAT or ACOT6 | -
MAR00370: (9Z,12Z,15Z,18Z,21Z)-tetracosapentaenoyl-CoA hydrolase | (9Z,12Z,15Z,18Z,21Z)-tetracosapentaenoyl-CoA + H2O -> (9Z,12Z,15Z,18Z,21Z)-TPA + CoA + H+ | cytosol | 3.1.2.2 | BAAT or ACOT6 | -
MAR00374: (6Z,9Z,12Z,15Z,18Z,21Z)-tetracosahexaenoyl-CoA hydrolase | (6Z,9Z,12Z,15Z,18Z,21Z)-tetracosahexaenoyl-CoA + H2O -> (6Z,9Z,12Z,15Z,18Z,21Z)-THA + CoA + H+ | cytosol | 3.1.2.2 | BAAT or ACOT6 | -
MAR00378: (4Z,7Z,10Z,13Z,16Z,19Z)-docosahexaenoyl-CoA hydrolase | (4Z,7Z,10Z,13Z,16Z,19Z)-docosahexaenoyl-CoA + H2O -> CoA + DHA + H+ | cytosol | 3.1.2.2 | BAAT or ACOT6 | -
MAR00382: (11Z,14Z,17Z)-eicosatrienoyl-CoA hydrolase | (11Z,14Z,17Z)-eicosatrienoyl-CoA + H2O -> (11Z,14Z,17Z)-eicosatrienoic acid + CoA + H+ | cytosol | 3.1.2.2 | ACOT1 or ACOT7 or BAAT | -
MAR00386: 13,16,19-docosatrienoyl-CoA hydrolase | 13,16,19-docosatrienoyl-CoA + H2O -> 13,16,19-docosatrienoic acid + CoA + H+ | cytosol | 3.1.2.2 | BAAT or ACOT6 | -
MAR00390: 10,13,16,19-docosatetraenoyl-CoA hydrolase | 10,13,16,19-docosatetraenoyl-CoA + H2O -> 10,13,16,19-docosatetraenoic acid + CoA + H+ | cytosol | 3.1.2.2 | BAAT or ACOT6 | -
MAR00394: 12,15,18,21-tetracosatetraenoyl-CoA hydrolase | 12,15,18,21-tetracosatetraenoyl-CoA + H2O -> 12,15,18,21-tetracosatetraenoic acid + CoA + H+ | cytosol | 3.1.2.2 | BAAT or ACOT6 | -
MAR00398: Linoleoyl-CoA hydrolase | H2O + linoleoyl-CoA -> CoA + H+ + linoleate | cytosol | 3.1.2.2 | ACOT1 or ACOT7 or BAAT or ACOT13 or THEM4 | -
MAR00402: Gamma-linolenoyl-CoA hydrolase | gamma-linolenoyl-CoA + H2O -> CoA + gamma-linolenate + H+ | cytosol | 3.1.2.2 | ACOT1 or ACOT7 or BAAT or ACOT13 or THEM4 | -
MAR00406: Dihomo-gamma-linolenoyl-CoA hydrolase | dihomo-gamma-linolenoyl-CoA + H2O -> CoA + dihomo-gamma-linolenate + H+ | cytosol | 3.1.2.2 | ACOT1 or ACOT7 or BAAT or ACOT13 or THEM4 | -
MAR00410: Arachidonyl-CoA hydrolase | arachidonoyl-CoA + H2O -> arachidonate + CoA + H+ | cytosol | 3.1.2.2 | ACOT1 or ACOT7 or BAAT or ACOT13 or THEM4 | -
MAR00414: (7Z,10Z,13Z,16Z)-docosatetraenoyl-CoA hydrolase | (7Z,10Z,13Z,16Z)-docosatetraenoyl-CoA + H2O -> adrenic acid + CoA + H+ | cytosol | 3.1.2.2 | BAAT or ACOT6 | -
MAR00418: (9Z,12Z,15Z,18Z)-tetracosatetraenoyl-CoA hydrolase | (9Z,12Z,15Z,18Z)-tetracosatetraenoyl-CoA + H2O -> (9Z,12Z,15Z,18Z)-TTA + CoA + H+ | cytosol | 3.1.2.2 | BAAT or ACOT6 | -
MAR00422: (6Z,9Z,12Z,15Z,18Z)-tetracosapentaenoyl-CoA hydrolase | (6Z,9Z,12Z,15Z,18Z)-tetracosapentaenoyl-CoA + H2O -> (6Z,9Z,12Z,15Z,18Z)-TPA + CoA + H+ | cytosol | 3.1.2.2 | BAAT or ACOT6 | -
MAR00426: (4Z,7Z,10Z,13Z,16Z)-docosapentaenoyl-CoA hydrolase | (4Z,7Z,10Z,13Z,16Z)-docosapentaenoyl-CoA + H2O -> (4Z,7Z,10Z,13Z,16Z)-DPA + CoA + H+ | cytosol | 3.1.2.2 | BAAT or THEM4 | -
MAR00430: (11Z,14Z)-eicosadienoyl-CoA hydrolase | (11Z,14Z)-eicosadienoyl-CoA + H2O -> (11Z,14Z)-eicosadienoic acid + CoA + H+ | cytosol | 3.1.2.2 | ACOT1 or BAAT or ACOT6 | -
MAR00434: (13Z,16Z)-docosadienoyl-CoA hydrolase | (13Z,16Z)-docosadienoyl-CoA + H2O -> (13Z,16Z)-docosadienoic acid + CoA + H+ | cytosol | 3.1.2.2 | BAAT or ACOT6 | -
MAR00438: 10,13,16-docosatrienoyl-CoA hydrolase | 10,13,16-docosatrienoyl-CoA + H2O -> (10Z,13Z,16Z)-docosatrienoic acid + CoA + H+ | cytosol | 3.1.2.2 | BAAT or THEM4 | -
MAR03009: Propanoyl-CoA hydrolase (peroxisomal) | H2O + propanoyl-CoA -> CoA + H+ + propanoate | peroxisome | 3.1.2.2 | ACOT8 | 11013297, 11013297
MAR03475: Acetyl-CoA hydrolase (peroxisomal) | acetyl-CoA + H2O -> acetate + CoA + H+ | peroxisome | 3.1.2.27 | ACOT8 or ACOT4 | 10092594, 16756494
MAR03476: Formyl-CoA hydrolase | formyl-CoA + H2O -> CoA + formate + H+ | peroxisome | - | - | 9166898
MAR03477: Formyl-CoA hydrolase | formyl-CoA + H2O -> CoA + formate + H+ | cytosol | - | - | 9166898
MAR20169: Butyryl-CoA hydrolase | butyryl-CoA + H2O -> butyrate + CoA + H+ | cytosol | 3.1.2.2 | ACOT12 | -
MAR20170: Octanoyl-CoA hydrolase | H2O + octanoyl-CoA -> CoA + H+ + octanoic acid | cytosol | 3.1.2.2 | ACOT7 | -
MAR20171: Decanoyl-CoA hydrolase | decanoyl-CoA + H2O -> CoA + decanoic acid + H+ | cytosol | 3.1.2.2 | ACOT7 | -
MAR20172: Undecanoyl-CoA hydrolase | H2O + undecanoyl-CoA -> CoA + H+ + undecylic acid | cytosol | 3.1.2.2 | ACOT7 | -

Genes: ACOT7, ACOT1, BAAT, ACOT13, THEM4, ACOT6, ACOT8, ACOT4, ACOT12